Cecum.out.p_ctg.gfa.seq.fa.len.circular.fa.152 (ParkinsonLab/ChickenGIT_modeling): 3-methylbutanol biosynthesis (engineered)
Organism: an organism or community that the file does not name
25 reactions and 8 genes.

1. Ethanol:NAD+ oxidoreductase (rxn00543_c0), EC 1.1.1.1
   NAD + Ethanol ⇌ H+ + NADH + Acetaldehyde  (cytosol)
   Genes: Cecum_out_p_ctg_gfa_seq_fa_len_circular__583896_581326

2. (2R,3S)-3-methylmalate:NAD+ oxidoreductase (rxn00735_c0), EC 1.1.1.85
   NAD + D-erythro-3-Methylmalate → CO2 + NADH + 2-Oxobutyrate  (cytosol)
   Genes: Cecum_out_p_ctg_gfa_seq_fa_len_circular__1923167_1922109

3. Glycerol:NAD+ oxidoreductase (rxn00763_c0), EC 1.1.1.1
   NAD + Glycerol ⇌ H+ + NADH + D-Glyceraldehyde  (cytosol)
   Genes: Cecum_out_p_ctg_gfa_seq_fa_len_circular__583896_581326 or Cecum_out_p_ctg_gfa_seq_fa_len_circular__980662_979580

4. acetyl-CoA:3-methyl-2-oxobutanoate C-acetyltransferase (thioester-hydrolysing, carboxymethyl-forming) (rxn00902_c0), EC 2.3.3.13, 4.1.3.12
   H2O + Acetyl-CoA + 3-Methyl-2-oxobutanoate → H+ + CoA + 2-Isopropylmalate  (cytosol)
   Genes: Cecum_out_p_ctg_gfa_seq_fa_len_circular__230196_231842

5. 2-Isopropylmalate hydro-lyase (rxn02789_c0), EC 4.2.1.33
   2-Isopropylmalate ⇌ H2O + 2-Isopropylmaleate  (cytosol)
   Genes: Cecum_out_p_ctg_gfa_seq_fa_len_circular__1923670_1923140 and Cecum_out_p_ctg_gfa_seq_fa_len_circular__1924925_1923675

6. 3-Isopropylmalate hydro-lyase (rxn02811_c0), EC 4.2.1.33
   3-Isopropylmalate ⇌ H2O + 2-Isopropylmaleate  (cytosol)
   Genes: Cecum_out_p_ctg_gfa_seq_fa_len_circular__1923670_1923140 and Cecum_out_p_ctg_gfa_seq_fa_len_circular__1924925_1923675

7. 3-isopropylmalate dehydratase (rxn12193_c0), EC 4.2.1.33
   2-Isopropylmalate ⇌ 3-Isopropylmalate  (cytosol)
   Genes: Cecum_out_p_ctg_gfa_seq_fa_len_circular__1923670_1923140 and Cecum_out_p_ctg_gfa_seq_fa_len_circular__1924925_1923675

8. 3-Isopropylmalate:NAD+ oxidoreductase (rxn03062_c0), EC 1.1.1.85
   NAD + 3-Isopropylmalate ⇌ H+ + NADH + 2-isopropyl-3-oxosuccinate  (cytosol)
   Genes: Cecum_out_p_ctg_gfa_seq_fa_len_circular__1923167_1922109

9. 3-isopropylmalate dehydrogenase (rxn11245_c0), EC 1.1.1.85
   NAD + 3-Isopropylmalate → CO2 + NADH + 4MOP  (cytosol)
   Genes: Cecum_out_p_ctg_gfa_seq_fa_len_circular__1923167_1922109

10. Retinol:NAD+ oxidoreductase (rxn01530_c0), EC 1.1.1.1
   NAD + Retinol ⇌ H+ + NADH + Retinal  (cytosol)
   Genes: Cecum_out_p_ctg_gfa_seq_fa_len_circular__583896_581326

11. Propane-1,3-diol:NAD+ 1-oxidoreductase (rxn01710_c0), EC 1.1.1.1
   H+ + NADH + Propanal ⇌ NAD + Optal  (cytosol)
   Genes: Cecum_out_p_ctg_gfa_seq_fa_len_circular__1288627_1287488 or Cecum_out_p_ctg_gfa_seq_fa_len_circular__355526_356671 or Cecum_out_p_ctg_gfa_seq_fa_len_circular__583896_581326

12. Phenylethylalcohol:NAD+ oxidoreductase (rxn01902_c0), EC 1.1.1.1
   NAD + 2-phenylethanol ⇌ H+ + NADH + alpha-Tolualdehyde  (cytosol)
   Genes: Cecum_out_p_ctg_gfa_seq_fa_len_circular__583896_581326

13. (3S)-3-Methyl-2-oxopentanoate carboxy-lyase (rxn02748_c0), EC 4.1.1.72
   H+ + 3MOP → CO2 + 2-Methylbutanal  (cytosol)

14. 4-Hydroxyphenylethanol:NAD+ oxidoreductase (rxn02996_c0), EC 1.1.1.1
   NAD + Tyrosol ⇌ H+ + NADH + 4-Hydroxyphenylacetaldehyde  (cytosol)
   Genes: Cecum_out_p_ctg_gfa_seq_fa_len_circular__583896_581326

15. rxn03282 (rxn03282_c0), EC 1.1.1.1
   NAD + 5beta-Cholestane-3alpha,7alpha,26-triol ⇌ H+ + NADH + 3alpha,7alpha-Dihydroxy-5beta-cholestan-26-al  (cytosol)
   Genes: Cecum_out_p_ctg_gfa_seq_fa_len_circular__583896_581326

16. 3,4-Dihydroxyphenylethyleneglycol:NAD+ oxidoreductase (rxn03333_c0), EC 1.1.1.1
   NAD + 3,4-Dihydroxyphenylethyleneglycol ⇌ H+ + NADH + 3,4-Dihydroxymandelaldehyde  (cytosol)
   Genes: Cecum_out_p_ctg_gfa_seq_fa_len_circular__583896_581326

17. 3-Methylbutanol:NAD(P) oxidoreductase (rxn03955_c0), EC 1.1.1.1
   NAD + Isoamyl alcohol ⇌ H+ + NADH + 3-Methylbutanal  (cytosol)
   Genes: Cecum_out_p_ctg_gfa_seq_fa_len_circular__583896_581326

18. 1-hydroxymethylnaphthalene:NAD+ oxidoreductase (rxn04726_c0), EC 1.1.1.1
   NAD + 1-Naphthalenemethanol ⇌ H+ + NADH + 1-Naphthaldehyde  (cytosol)
   Genes: Cecum_out_p_ctg_gfa_seq_fa_len_circular__583896_581326

19. (2-naphthyl)methanol:NAD+ oxidoreductase (rxn04736_c0), EC 1.1.1.1
   NAD + (2-Naphthyl)methanol ⇌ H+ + NADH + 2-Naphthaldehyde  (cytosol)
   Genes: Cecum_out_p_ctg_gfa_seq_fa_len_circular__583896_581326

20. Trichloroethanol:NAD+ oxidoreductase (rxn04908_c0), EC 1.1.1.1
   H+ + NADH + Chloral hydrate → H2O + NAD + Trichloroethanol  (cytosol)
   Genes: Cecum_out_p_ctg_gfa_seq_fa_len_circular__583896_581326

21. alcophosphamide:NAD+ oxidoreductase (rxn11809_c0), EC 1.1.1.1
   H+ + NADH + Aldophosphamide ⇌ NAD + Alcophosphamide  (cytosol)
   Genes: Cecum_out_p_ctg_gfa_seq_fa_len_circular__583896_581326

22. 2-phenyl-1,3-propanediol monocarbamate:NAD+ oxidoreductase (rxn11834_c0), EC 1.1.1.1
   NAD + 2-Phenyl-1,3-propanediol monocarbamate ⇌ H+ + NADH + 3-Carbamoyl-2-phenylpropionaldehyde  (cytosol)
   Genes: Cecum_out_p_ctg_gfa_seq_fa_len_circular__583896_581326

23. 4-hydroxy-5-phenyltetrahydro-1,3-oxazin-2-one:NAD+ oxidoreductase (rxn11838_c0), EC 1.1.1.1
   NAD + 4-Hydroxy-5-phenyltetrahydro-1,3-oxazin-2-one ⇌ H+ + NADH + 5-Phenyl-1,3-oxazinane-2,4-dione  (cytosol)
   Genes: Cecum_out_p_ctg_gfa_seq_fa_len_circular__583896_581326

24. trans-3-Chloro-2-propene-1-ol:NAD+ oxidoreductase (rxn14054_c0), EC 1.1.1.1
   NAD + trans-3-Chloro-2-propene-1-ol ⇌ H+ + NADH + 3-Chloroallyl aldehyde  (cytosol)
   Genes: Cecum_out_p_ctg_gfa_seq_fa_len_circular__583896_581326

25. cis-3-Chloro-2-propene-1-ol:NAD+ oxidoreductase (rxn14089_c0), EC 1.1.1.1
   NAD + cis-3-Chloro-2-propene-1-ol ⇌ H+ + NADH + cis-3-Chloroallyl aldehyde  (cytosol)
   Genes: Cecum_out_p_ctg_gfa_seq_fa_len_circular__583896_581326

Genes: Cecum_out_p_ctg_gfa_seq_fa_len_circular__583896_581326, Cecum_out_p_ctg_gfa_seq_fa_len_circular__1923167_1922109, Cecum_out_p_ctg_gfa_seq_fa_len_circular__980662_979580, Cecum_out_p_ctg_gfa_seq_fa_len_circular__230196_231842, Cecum_out_p_ctg_gfa_seq_fa_len_circular__1288627_1287488, Cecum_out_p_ctg_gfa_seq_fa_len_circular__355526_356671, Cecum_out_p_ctg_gfa_seq_fa_len_circular__1923670_1923140, Cecum_out_p_ctg_gfa_seq_fa_len_circular__1924925_1923675